Ubiquinone and other terpenoid-quinone biosynthesis in Listeria monocytogenes serotype 4b str. F2365
Subsystem of 265669.9 (emmamglass/PATHGENN), a genome-scale metabolic model of Listeria monocytogenes serotype 4b str. F2365. It holds 21 reactions and 26 genes.
The model file names no subsystems; reactions are grouped by the subsystem or pathway that their identifiers have in BiGG, VMH, KEGG or MetaCyc, so a group may be only a fragment of its pathway.
Identifiers like cyu:UCYN_02180 are KEGG genes, often of other species, which seem to stand in for this genome's matching genes.

1. R07501 (rxn23797_c), EC 2.1.1.-, 2.1.1.295
   S-Adenosyl-L-methionine + 2-Methyl-6-phytylquinol -> S-Adenosyl-homocysteine + 2,3-Dimethyl-5-phytylquinol + H+  (cytosol)
   Genes: cyu:UCYN_02180

2. R08774 (rxn15783_c), EC 2.1.1.201
   2-Polyprenyl-6-methoxy-1,4-benzoquinone + S-Adenosyl-L-methionine <-> 2-Polyprenyl-3-methyl-6-methoxy-1,4-benzoquinone + S-Adenosyl-homocysteine + H+  (cytosol)
   Genes: lmo:lmo1931 or rxy:Rxyl_1973 or ppac:PAP_00210 or rip:RIEPE_0542

3. S-Adenosyl-L-Methione:Demethylmenaquinone Methyltransferase (rxn06831_c), EC 2.1.1.163
   S-Adenosyl-L-methionine + 2dmmq7 <-> mql7 + S-Adenosyl-homocysteine + H+  (cytosol)
   Genes: lmo:lmo1931 or rxy:Rxyl_1973 or ppac:PAP_00210 or rip:RIEPE_0542

4. S-adenosyl-L-methione:demethylmenaquinol methyltransferase (rxn16584_c), EC 2.1.1.163
   Demethylmenaquinol + S-Adenosyl-L-methionine <-> Menaquinol + S-Adenosyl-homocysteine + H+  (cytosol)
   Genes: lmo:lmo1931 or rxy:Rxyl_1973 or ppac:PAP_00210 or rip:RIEPE_0542

5. R05614 (rxn32357_c), EC 2.1.1.64
   2-Octaprenyl-3-methyl-5-hydroxy-6-methoxy-1,4-benzoquinone + S-Adenosyl-L-methionine <-> Ubiquinone-8 + S-Adenosyl-homocysteine + 3 H+  (cytosol)
   Genes: span:AWL63_07680 or caci:CLOAM1842

6. S-Adenosyl-L-Methionine:3-(All-Trans-Octaprenyl)Benzene-1,2-Diol 2-O-Methyltransferase (rxn03395_c), EC 2.1.1.222
   2-Octaprenyl-6-hydroxyphenol + S-Adenosyl-L-methionine <-> 2-Octaprenyl-6-methoxyphenol + S-Adenosyl-homocysteine + H+  (cytosol)
   Genes: span:AWL63_07680 or caci:CLOAM1842

7. S-Adenosyl-L-Methionine:3-Polyprenylcatechol 1-O-Methyltransferase; (rxn33220_c), EC 2.1.1.-, 2.1.1.222
   3-Polyprenylcatechol + S-Adenosyl-L-methionine <-> 2-Polyprenyl-6-methoxyphenol + S-Adenosyl-homocysteine + H+  (cytosol)
   Genes: span:AWL63_07680 or caci:CLOAM1842

8. R08781 (rxn15785_c), EC 2.1.1.114, 2.1.1.64
   2-Polyprenyl-3-methyl-5-hydroxy-6-methoxy-1,4-benzoquinone + S-Adenosyl-L-methionine <-> S-Adenosyl-homocysteine + Q  (cytosol)
   Genes: span:AWL63_07680 or caci:CLOAM1842

9. Nadh:Menaquinone Oxidoreductase (rxn11156_c), EC 1.6.5.2
   NADH + H+ + mql7 <-> NAD + Menaquinol  (cytosol)
   Genes: dgi:Desgi_2643 or lmf:LMOf2365_1816 or lmf:LMOf2365_0474 or cpip:CJF12_05165

10. rxn03397_c, EC 2.1.1.201
   2-Octaprenyl-6-methoxy-1,4-benzoquinone + S-Adenosyl-L-methionine -> 2-Octaprenyl-3-methyl-6-methoxy-1,4-benzoquinone + S-Adenosyl-homocysteine + H+  (cytosol)
   Genes: lmo:lmo1931 or rxy:Rxyl_1973 or ppac:PAP_00210 or rip:RIEPE_0542

11. 4-Hydroxybenzoyl-CoA hydrolase (rxn00965_c), EC 3.1.2.23
   4-Hydroxybenzoyl-CoA + H2O -> 4-Hydroxybenzoate + CoA + H+  (cytosol)
   Genes: pbb:AKN87_06390

12. Tyrosine Transaminase (rxn37937_c), EC 2.6.1.1, 2.6.1.5, 2.6.1.57
   L-Tyrosine + 2-Oxoglutarate <-> p-hydroxyphenylpyruvate + L-Glutamate  (cytosol)
   Genes: lmf:LMOf2365_1954 or srd:SD10_01250 or pfu:PF0522 or mdv:C5Q96_00430 or lmf:LMOf2365_1926

13. Menf (rxn19940_c), EC 5.4.4.2, 5.4.99.6
   Chorismate <-> Isochorismate  (cytosol)
   Genes: lmf:LMOf2365_1700

14. Sephchc Synthase (rxn17648_c), EC 2.2.1.9
   2-Oxoglutarate + H+ + Isochorismate -> CO2 + 2-Succinyl-5-enolpyruvyl-6-hydroxy-3-cyclohexene-1-carboxylate  (cytosol)
   Genes: lmf:LMOf2365_1699

15. 5-Enolpyruvoyl-6-Hydroxy-2-Succinylcyclohex-3-Ene-1-Carboxylate Pyruvate-Lyase [(1R,6R)-6-Hydroxy-2-Succinylcyclohexa-2,4-Diene-1-Carboxylate-Forming] (rxn25492_c), EC 4.2.99.20
   2-Succinyl-5-enolpyruvyl-6-hydroxy-3-cyclohexene-1-carboxylate -> SHCHC + Pyruvate  (cytosol)
   Genes: lmf:LMOf2365_1698

16. (1R,6R)-6-hydroxy-2-succinylcyclohexa-2,4-diene-1-carboxylate hydrolyase (2-succinylbenzoate-forming) (rxn20471_c), EC 4.2.1.113
   SHCHC -> H2O + Succinylbenzoate  (cytosol)
   Genes: lmf:LMOf2365_2493

17. O-Succinylbenzoate:CoA ligase (AMP-forming) (rxn02831_c), EC 6.2.1.26
   Succinylbenzoate + ATP + CoA -> Succinylbenzoyl-CoA + PPi + AMP + H+  (cytosol)
   Genes: lmog:BN389_17000

18. Naphthoate Synthase (rxn32673_c), EC 4.1.3.36
   Succinylbenzoyl-CoA + H+ <-> 1,4-Dihydroxy-2-naphthoyl-CoA + H2O  (cytosol)
   Genes: lmo:lmo1673

19. 1,4-dihydroxy-2-naphthoyl-CoA hydrolase (rxn25494_c), EC 3.1.2.28
   H2O + 1,4-Dihydroxy-2-naphthoyl-CoA -> CoA + H+ + 1-4-Dihydroxy-2-naphthoate  (cytosol)
   Genes: bsm:BSM4216_3067

20. rxn04673 (rxn04673_c), EC 2.5.1.-
   1-4-Dihydroxy-2-naphthoate + Phytyl diphosphate -> Demethylphylloquinone + CO2 + PPi + 2 H+  (cytosol)
   Genes: lmo:lmo1677 or cml:BN424_3470

21. rxn04674 (rxn04674_c), EC 2.1.1.163
   S-Adenosyl-L-methionine + Demethylphylloquinone -> Vitamin K1 + S-Adenosyl-homocysteine + H+  (cytosol)
   Genes: lmo:lmo1931 or rxy:Rxyl_1973 or ppac:PAP_00210 or rip:RIEPE_0542